Gut microbiome atlas model msp_1045: Sphingolipid metabolism
Organism: Prevotella sp. CAG:1320 (metagenomic species pangenome msp_1045)
4 reactions.
The model file names no subsystems; reactions are grouped by the subsystem or pathway that their identifiers have in BiGG, VMH, KEGG or MetaCyc, so a group may be only a fragment of its pathway.

- H2O + LacCer => beta D-Galactose + Glucocerebroside in the cytosol. beta-D-Galactosyl-1,4-beta-D-glucosylceramide galactohydrolase (EC 3.2.1.23), no gene assigned.
- H2O + Glucocerebroside => D-Glucose + Ceramide in the cytosol. D-Glucosyl-N-acylsphingosine glucohydrolase (EC 3.2.1.45), no gene assigned.
- H2O + GM4 => Neu5Ac + Cerebroside in the cytosol. Acylneuraminyl hydrolase (EC 3.2.1.18), no gene assigned.
- H2O + LacCer => Galactose + Glucocerebroside in the cytosol. beta-D-Galactosyl-1,4-beta-D-glucosylceramide galactohydrolase (EC 3.2.1.23), no gene assigned.